One subsystem of iAK692_autotrophy.xml (MEWorkbench/biocomponents), a genome-scale metabolic model of an organism or community that the file does not name: 2 reactions.

- L-cysteine [cytosol] <=> L-cysteine [extra_organism]. L-cysteine transport via diffusion (extracellular to periplasm), no gene assigned. Closed in the default model.
Boundary reactions, extra_organism, closed by default: L-cysteine.

Subsystem: L-Cysteine exchange